A KEGG organism pathway
Organism: Flagellimonas sp. HMM57 (Prokaryotes > Bacteria > Bacteroidota > Flagellimonas)
Projected from a reference pathway through KEGG orthologs, so not all of it need apply to this organism.

Genes:
  LV716_07445: undecaprenyl/decaprenyl-phosphate alpha-N-acetylglucosaminyl 1-phosphate transferase [K02851; EC 2.7.8.33, 2.7.8.35]
  LV716_18080: MBOAT family protein [K19294]
  LV716_16800: serine O-acetyltransferase [K00640; EC 2.3.1.30]

Name of this pathway: Exopolysaccharide biosynthesis - Flagellimonas sp. HMM57
KEGG pathway flg00543
Class: Metabolism > Glycan biosynthesis and metabolism
